Cysteine Metabolism in Shewanella oneidensis MR-1
Subsystem of iMR1_799_KBase_model (landml/DemoData), a genome-scale metabolic model of Shewanella oneidensis MR-1. It holds 9 reactions and 13 genes.
The model file names no subsystems; reactions are grouped by the subsystem or pathway that their identifiers have in BiGG, VMH, KEGG or MetaCyc, so a group may be only a fragment of its pathway.

1. sulfate_adenylyltransferase (SADT2_c0), EC 2.7.7.4
   H2O + ATP + Sulfate + GTP → PPi + Phosphate + GDP + APS  (cytosol_0)
   Genes: (SO_3726) and (SO_3727)

2. adenylyl sulfate kinase (ADSK_c0), EC 2.7.1.25
   ATP + APS → 3-phosphoadenylylsulfate + ADP + H+  (cytosol_0)
   Genes: SO_3723

3. phosphoadenylyl sulfate reductase thioredoxin (PAPSR_c0), EC 1.8.4.8
   3-phosphoadenylylsulfate + trdrd → trdox + Sulfite + 2 H+ + Adenosine 3-5-bisphosphate  (cytosol_0)
   Genes: SO_3736

4. 3 5 bisphosphate nucleotidase (BPNT_c0), EC 3.1.3.7, 3.1.3.97
   H2O + Adenosine 3-5-bisphosphate → AMP + Phosphate  (cytosol_0)
   Genes: SO_0191 or SO_1655

5. 3 mercaptopyruvate sulfurtransferase (MCPST_c0), EC 2.8.1.2
   Sulfite + Mercaptopyruvate → Pyruvate + H2S2O3  (cytosol_0)
   Genes: SO_1261

6. O acetyl L serine sulfhydrylase (SLCYSS_c0), EC 2.5.1.47
   O-Acetyl-L-serine + H2S2O3 → S-sulfocysteine + Acetate  (cytosol_0)
   Genes: SO_4056 or SO_3598

7. sulfite reductase NADPH2 (SULR_c0), EC 1.8.1.2
   3 NADP + 3 H2O + H2S ⇌ Sulfite + 3 NADPH + 4 H+  (cytosol_0)
   Genes: (SO_3737) and (SO_3738)

8. serine O acetyltransferase (SERAT_c0), EC 2.3.1.30
   Acetyl-CoA + L-Serine ⇌ O-Acetyl-L-serine + CoA  (cytosol_0)
   Genes: SO_2262

9. cysteine_synthase (CYSS_c0), EC 2.5.1.47, 2.5.1.65
   O-Acetyl-L-serine + H2S → L-Cysteine + Acetate  (cytosol_0)
   Genes: SO_2903 or SO_3598